A KEGG organism pathway
Organism: Acetivibrio thermocellus DSM 1313 (Prokaryotes > Bacteria > Clostridia > Acetivibrio)
The steps and any description are KEGG's general ones. This genome's genes are matched to them by orthology.

Reactions
- Indole-3-acetaldehyde => Indole-3-acetate. Indole-3-acetaldehyde + NAD+ + H2O <=> Indole-3-acetate + NADH + H+ (R02678, EC 1.2.1.3). Catalysed by aldehyde dehydrogenase (NAD+): Clo1313_2911.
- 5-Hydroxyindoleacetaldehyde => 5-Hydroxyindoleacetate. 5-Hydroxyindoleacetaldehyde + NAD+ + H2O <=> 5-Hydroxyindoleacetate + H+ + NADH (R04903, EC 1.2.1.3). Catalysed by aldehyde dehydrogenase (NAD+): Clo1313_2911.

Name of this pathway: Tryptophan metabolism - Acetivibrio thermocellus DSM 1313
KEGG pathway ctx00380
Class: Metabolism > Amino acid metabolism
